Generated by homology with MetaCyc database (JunGeng/Microbiota-D3): glycolysis IV (plant cytosol)
Organism: Edwardsiella tarda
8 reactions and 9 genes.

1. 6-phosphofructokinase;6-phosphofructose kinase (6PFRUCTPHOS-RXN), EC 2.7.1.11
   ATP + beta-D-fructofuranose 6-phosphate -> ADP + beta-D-fructose 1,6-bisphosphate + H+  (system)
   Genes: pfkA [WP_005290977.1]
   Rhea 16110; KEGG R00756

2. fructose-bisphosphate aldolase;fructose-1,6-bisphosphate aldolase;D-fructose-1,6-bisphosphate D-glyceraldehyde-3-phosphate-lyase (glycerone-phosphate-forming);fructose bisphosphate aldolase;D-fructose 1,6-bisphosphate aldolase (F16ALDOLASE-RXN), EC 4.1.2.13
   beta-D-fructose 1,6-bisphosphate <-> glycerone phosphate + D-glyceraldehyde 3-phosphate  (system)
   Genes: fbaA [WP_005296332.1]
   Rhea 14732; KEGG R01068

3. triose phosphate isomerase;D-glyceraldehyde-3-phosphate aldose-ketose-isomerase;triosephosphate isomerase;triose-phosphate isomerase (TRIOSEPISOMERIZATION-RXN), EC 5.3.1.1
   D-glyceraldehyde 3-phosphate <-> glycerone phosphate  (system)
   Genes: tpiA [WP_005295642.1]
   Rhea 18588; KEGG R01015

4. glyceraldehyde-3-phosphate dehydrogenase;NAD-dependent glyceraldehyde-3-phosphate dehydrogenase;NAD+-dependent glyceraldehyde-3-phosphate dehydrogenase;glyceraldehyde 3-phosphate dehydrogenase (GAPOXNPHOSPHN-RXN), EC 1.2.1.12
   D-glyceraldehyde 3-phosphate + NAD+ + phosphate <-> 3-phospho-D-glyceroyl-phosphate + NADH + H+  (system)
   Genes: gapA [WP_005285091.1]
   Rhea 10303; KEGG R01061

5. phosphoglycerate kinase;3-phosphoglycerate kinase (PHOSGLYPHOS-RXN), EC 2.7.2.3
   ATP + 3-phospho-D-glycerate <-> ADP + 3-phospho-D-glyceroyl-phosphate  (system)
   Genes: pgk [WP_005296329.1]
   Rhea 14804; KEGG R01512

6. 2,3-bisphosphoglycerate-independent phosphoglycerate mutase;2,3-bisphosphoglycerate-dependent phosphoglycerate mutase;cofactor-independent phosphoglycerate mutase (3PGAREARR-RXN), EC 5.4.2.12
   2-phospho-D-glycerate <-> 3-phospho-D-glycerate  (system)
   Genes: WP_005291008.1
   Rhea 15904; KEGG R01518

7. enolase;phosphoglycerate enolase;phosphopyruvate hydratase (2PGADEHYDRAT-RXN), EC 4.2.1.11
   2-phospho-D-glycerate <-> phosphoenolpyruvate + H2O  (system)
   Genes: eno [WP_005289371.1]
   Rhea 10167; KEGG R00658

8. pyruvate kinase (PEPDEPHOS-RXN), EC 2.7.1.40
   ADP + phosphoenolpyruvate + H+ -> ATP + pyruvate  (system)
   Genes: pyk [WP_005293163.1] or pykF [WP_005293485.1]
   Rhea 18157; KEGG R00200